mycobacterial sulfolipid biosynthesis in an organism or community that the file does not name
Subsystem of protein (wtscott31/megasphaera-mjr8396c-gem), a genome-scale metabolic model of an organism or community that the file does not name. It holds 6 reactions and 1 gene.

- H2O + Dodecanoyl-ACP => H+ + ACP + ddca in the cytosol. Dodecanoyl-[acyl-carrier-protein] hydrolase (EC 3.1.2.21), encoded by WP_038445502.1.
- H2O + Decanoyl-ACP => H+ + ACP + Decanoate in the cytosol. fatty-acyl-ACP hydrolase (EC 3.1.2.14), no gene assigned.
- H2O + Myristoyl-ACP => H+ + ACP + Myristic acid in the cytosol. fatty-acyl-ACP hydrolase (EC 3.1.2.14), no gene assigned.
- H2O + Octanoyl-ACP => H+ + ACP + octanoate in the cytosol. fatty-acyl-ACP hydrolase (EC 3.1.2.14), no gene assigned.
- H2O + Octadecanoyl-ACP => H+ + ACP + ocdca in the cytosol. fatty-acyl-ACP hydrolase (EC 3.1.2.14), no gene assigned.
- H2O + Stearoyl-[acyl-carrier protein] => H+ + ACP + ocdca in the cytosol. RXN-9548 (EC 3.1.2.14), no gene assigned.